EMBL GEMs Bifidobacterium choerinum LMG 10510: Exchange and demand reactions
Organism: Bifidobacterium choerinum LMG 10510
109 reactions.

Boundary reactions, extracellular space, both ways: (S)-Propane-1,2-diol; H2O; H+; 2-Phosphoglycolate; L-Leucine; L-alanine-D-glutamate-meso-2,6-diaminoheptanedioate; 4-Hydroxybenzoate; L-Alanine; Chloride; L-alanine-D-glutamate-meso-2,6-diaminoheptanedioate-D-alanine; Dextrin; Starch; L-Arabinose; L Arabinitol; 4-Aminobutanoate; Acetaldehyde; Phosphate; Riboflavin; Adenosine; Ammonium; Adenine; D-Alanyl-D-alanine; D-Alanine; L-Glutamine; Glycine; L-Serine; L-Arginine; Cys-Gly; Maltose; Maltotriose; N-Acetyl-D-glucosamine(anhydrous)N-Acetylmuramic acid; Fe3+; Arbutin; Ornithine; L-Phenylalanine; Potassium; L-Proline; Beta-Alanine; Benzoate; Calcium; Citrate; Magnesium; Mn2+; Co2+; Zinc; Succinate; CMP; CO2; Coenzyme A; Cu2+; O2; L-Glutamate; D-Serine; Ethanolamine; Fe2+; Enterochelin; Fe-enterobactin; Folate; D-Fructose; D-Glucuronate; Beta-1,3/1,4-glucan (Barley, n=6, Glc beta1->3,4 Glc); Beta-1,3/1,4-glucan (Barley, n=4, Glc beta1->3,4 Glc); Glycolate; Glycogen; Glycerol; Guanine; Hydrogen sulfide; L-Histidine; 4-Hydroxyphenylacetate; Hydroquinone; Hypoxanthine; L-Isoleucine; Myo-Inositol; Lactose; Laminaribiose; Mannotetraose; Two linked disacharide pentapeptide murein units (uncrosslinked, middle of chain); Two disacharide linked murein units, pentapeptide crosslinked tetrapeptide (A2pm->D-ala) (middle of chain); Two disacharide linked murein units, pentapeptide corsslinked tripeptide (A2pm->A2pm) (middle of chain); Three linked disacharide pentapeptide murein units (uncrosslinked, middle of chain); Three disacharide linked murein units (pentapeptide crosslinked tetrapeptide (A2pm->D-ala) tetrapeptide corsslinked tetrapeptide (A2pm->D-ala)) (middle of chain); Melibiose; L-Methionine; Undecaprenyl-diphospho-N-acetylmuramoyl-(N-acetylglucosamine)-L-ala-D-glu-meso-2,6-diaminopimeloyl-D-ala-D-ala; Undecaprenyl diphosphate; Methanesulfonate; NMN; Nitrite; Nitrate; Undecaprenyl diphosphate galactose-rhamnose-mannose-abequose-acetyl; Putrescine; Pullulan (n=1200 repeat units, alpha-1,4 and alph-1,6 bounds); Sulfate; L-Tryptophan; L-Tyrosine; L-Valine; Raffinose; Salmochelin-S4-Fe-III; Salmochelin-S4; D-Sorbitol; Shikimate; Sucrose; Thiamin; Uracil; Xanthine; Xylotriose; Xylobiose.
Boundary reactions, cytosol, leaves the system: 2-Octaprenyl-6-hydroxyphenol; (2R,4S)-2-methyl-2,3,3,4-tetrahydroxytetrahydrofuran.